# Riboflavin metabolism - Moraxella sp. K02
KEGG pathway mork00740
Organism: Moraxella sp. K02 (Prokaryotes > Bacteria > other Gammaproteobacteria > Moraxella)
Projected from a reference pathway through KEGG orthologs, so not all of it need apply to this organism.
Only part of this genome's gene assignments is listed here.
Class: Metabolism > Metabolism of cofactors and vitamins

## Reactions
* GTP => 2,5-Diamino-6-(5-phospho-D-ribosylamino)pyrimidin-4(3H)-one. GTP + 4 H2O <=> Formate + 2,5-Diamino-6-(5-phospho-D-ribosylamino)pyrimidin-4(3H)-one + 2 Orthophosphate (R00425, EC 3.5.4.25). Catalysed by GTP cyclohydrolase II: ribA (MOXK02_16200); 3,4-dihydroxy 2-butanone 4-phosphate synthase / GTP cyclohydrolase II: ribBA (MOXK02_01150), MOXK02_22870.
* 2,5-Diamino-6-(5-phospho-D-ribosylamino)pyrimidin-4(3H)-one => 5-Amino-6-(5'-phosphoribosylamino)uracil. 2,5-Diamino-6-(5-phospho-D-ribosylamino)pyrimidin-4(3H)-one + H2O <=> 5-Amino-6-(5'-phosphoribosylamino)uracil + Ammonia (R03459, EC 3.5.4.26). Catalysed by diaminohydroxyphosphoribosylaminopyrimidine deaminase / 5-amino-6-(5-phosphoribosylamino)uracil reductase: ribD (MOXK02_22240).
* 5-Amino-6-(5'-phosphoribosylamino)uracil => 5-Amino-6-(5'-phospho-D-ribitylamino)uracil. 5-Amino-6-(5'-phospho-D-ribitylamino)uracil + NADP+ <=> 5-Amino-6-(5'-phosphoribosylamino)uracil + NADPH + H+ (R03458, EC 1.1.1.193). Catalysed by diaminohydroxyphosphoribosylaminopyrimidine deaminase / 5-amino-6-(5-phosphoribosylamino)uracil reductase: ribD.
* D-Ribulose 5-phosphate => L-3,4-Dihydroxybutan-2-one 4-phosphate. D-Ribulose 5-phosphate <=> L-3,4-Dihydroxybutan-2-one 4-phosphate + Formate (R07281, EC 4.1.99.12). Catalysed by 3,4-dihydroxy 2-butanone 4-phosphate synthase / GTP cyclohydrolase II: ribBA, MOXK02_22870.
* 5-Amino-6-(1-D-ribitylamino)uracil + L-3,4-Dihydroxybutan-2-one 4-phosphate => 6,7-Dimethyl-8-(D-ribityl)lumazine. 5-Amino-6-(1-D-ribitylamino)uracil + L-3,4-Dihydroxybutan-2-one 4-phosphate <=> 6,7-Dimethyl-8-(D-ribityl)lumazine + 2 H2O + Orthophosphate (R04457, EC 2.5.1.78). Catalysed by 6,7-dimethyl-8-ribityllumazine synthase: ribE (MOXK02_20530).
* FMN => Reduced FMN. Reduced FMN + NADP+ <=> FMN + NADPH + H+ (R05706, EC 1.5.1.38). Catalysed by FMN reductase: msuE (MOXK02_17220).
